Diaphorobacter-nitroreducens (paromita98/RECONSTRUCTION-OF-GENOME-SCALE-METABOLIC-MODEL): glutathione-glutaredoxin redox reactions
Organism: Diaphorobacter nitroreducens
3 reactions.

- 2 GSH + Insulin <=> Oxidized glutathione + Insulin dithiol in the cytosol. Glutathione:protein-disulfide oxidoreductase (EC 1.8.4.2), no gene assigned.
- Oxidized glutathione + Protein dithiol <=> 2 GSH + Protein disulfide in the cytosol. Glutathione:protein-disulfide oxidoreductase (EC 1.8.4.2), no gene assigned.
- 2 GSH + glutaredoxin (oxidized) <=> Oxidized glutathione + glutaredoxin (reduced) in the cytosol. glutaredoxin reductase (EC 1.8.4.2), no gene assigned.